Phenylpropanoid biosynthesis in Thioalkalivibrio nitratireducens (strain DSM 14787 / UNIQEM 213 / ALEN2)
Subsystem of Path2Models BMID000000142488, a genome-scale metabolic model of Thioalkalivibrio nitratireducens (strain DSM 14787 / UNIQEM 213 / ALEN2). It holds 3 reactions and 1 gene.
The model assigns no subsystems; reactions are grouped by the KEGG pathway of their KEGG reaction, so a group may be only a fragment of its pathway. Arrows are two-way because the pipeline did not curate directions.

- 4-hydroxycinnamyl alcohol <-> p-hydroxyphenyl lignin in the intracellular. Donor:hydrogen-peroxide oxidoreductase (EC 1.11.1.21, 1.11.1.7), encoded by TVNIR_3685. KEGG R04007.
- coniferol <-> guaiacyl lignin in the intracellular. Donor:hydrogen-peroxide oxidoreductase (EC 1.11.1.21, 1.11.1.7), encoded by TVNIR_3685. KEGG R02596.
- sinapyl alcohol <-> syringal lignin in the intracellular. Donor:hydrogen-peroxide oxidoreductase (EC 1.11.1.21, 1.11.1.7), encoded by TVNIR_3685. KEGG R03919.